88431.0 (lanl/friendlyNets): Citrate cycle (TCA cycle)
Organism: Dorea longicatena
6 reactions and 7 genes.
The model file names no subsystems; reactions are grouped by the subsystem or pathway that their identifiers have in BiGG, VMH, KEGG or MetaCyc, so a group may be only a fragment of its pathway.

reaction | equation | compartment | EC | gene rule | PMID
rxn00799_c0: (S)-malate hydro-lyase (fumarate-forming) | L-Malate ⇌ H2O + Fumarate | cytosol | 4.2.1.2 | WP_253583737.1 or WP_055282987.1 or ttdA | -
rxn01387_c0: Isocitrate:NADP+ oxidoreductase (decarboxylating) | Isocitrate + NADP ⇌ NADPH + H+ + Oxalosuccinate | cytosol | 1.1.1.42 | WP_253584277.1 | -
rxn00199_c0: oxalosuccinate carboxy-lyase (2-oxoglutarate-forming) | Oxalosuccinate + H+ → 2-Oxoglutarate + CO2 | cytosol | 1.1.1.42, 4.1.1.- | WP_253584277.1 | -
rxn01388_c0: isocitrate hydro-lyase (cis-aconitate-forming) | Isocitrate ⇌ cis-Aconitate + H2O | cytosol | 4.2.1.3 | WP_253583711.1 | -
rxn00974_c0: citrate hydro-lyase (cis-aconitate-forming) | Citrate ⇌ H2O + cis-Aconitate | cytosol | 4.2.1.3, 4.2.1.4 | WP_253583711.1 | -
rxn00256_c0: acetyl-CoA:oxaloacetate C-acetyltransferase (thioester-hydrolysing) | H2O + Acetyl-CoA + Oxaloacetate → CoA + H+ + Citrate | cytosol | 2.3.3.1, 2.3.3.16, 2.3.3.3 | WP_055284494.1 or NQ508_RS00265 | -

Genes: WP_253584277.1, WP_253583737.1, WP_055282987.1, ttdA, WP_253583711.1, WP_055284494.1, NQ508_RS00265